# Cardiolipin Biosynthesis CL(8:0/12:0/a-15:0/23:0) (SMP0305157)

Organism: Mus musculus
Category: Metabolite Pathway / Metabolic

## Summary
Cardiolipin (CL) is an important component of the inner mitochondrial membrane where it constitutes about 20% of the total lipid composition. It is essential for the optimal function of numerous enzymes that are involved in mitochondrial energy metabolism (Wikipedia). Cardiolipin biosynthesis occurs mainly in the mitochondria, but there also exists an alternative synthesis route for CDP-diacylglycerol that takes place in the endoplasmic reticulum. This second route may supplement this pathway. All membrane-localized enzymes are coloured dark green in the image. First, dihydroxyacetone phosphate (or glycerone phosphate) from glycolysis is used by the cytosolic enzyme glycerol-3-phosphate dehydrogenase [NAD(+)] to synthesize sn-glycerol 3-phosphate. Second, the mitochondrial outer membrane enzyme glycerol-3-phosphate acyltransferase esterifies an acyl-group to the sn-1 position of sn-glycerol 3-phosphate to form 1-acyl-sn-glycerol 3-phosphate (lysophosphatidic acid or LPA). Third, the enzyme 1-acyl-sn-glycerol-3-phosphate acyltransferase converts LPA into phosphatidic acid (PA or 1,2-diacyl-sn-glycerol 3-phosphate) by esterifying an acyl-group to the sn-2 position of the glycerol backbone. PA is then transferred to the inner mitochondrial membrane to continue cardiolipin synthesis. Fourth, magnesium-dependent phosphatidate cytidylyltransferase catalyzes the conversion of PA into CDP-diacylglycerol. Fifth, CDP-diacylglycerol--glycerol-3-phosphate 3-phosphatidyltransferase synthesizes phosphatidylglycerophosphate (PGP). Sixth, phosphatidylglycerophosphatase and protein-tyrosine phosphatase dephosphorylates PGP to form phosphatidylglycerol (PG). Last, cardiolipin synthase catalyzes the synthesis of cardiolipin by transferring a phosphatidyl group from a second CDP-diacylglycerol to PG. It requires a divalent metal cation cofactor.

## References
PMID 3027100, PMID 3755721, PMID 3015943, PMID 1721057, PMID 16682971, PMID 16141072